Pathway: Sphingolipid metabolism - Sulfolobus sp. S-194
KEGG pathway sull00600
Organism: Sulfolobus sp. S-194 (Prokaryotes > Archaea > Thermoproteota > Sulfolobus)
Projected from a reference pathway through KEGG orthologs, so not all of it need apply to this organism.
Only part of this genome's gene assignments is listed here.
Class: Metabolism > Lipid metabolism

## Reactions
- Lactosylceramide => Glucosylceramide. Lactosylceramide + H2O <=> Glucosylceramide + D-Galactose (R03355, EC 3.2.1.23). Catalysed by beta-galactosidase: EWF20_05350.
